Transport, Outer Membrane in Escherichia coli (genome 562.20517)
Subsystem of BiGGr 562_20517, a genome-scale metabolic model of Escherichia coli (genome 562.20517). It holds 58 reactions and 26 genes.

1. Guanine transport via diffusion (extracellular to periplasm) (GUAtex)
   guanine [extracellular space] ⇌ guanine [periplasm]
   Genes: EMLEAOCG_03095

2. inosine transport via diffusion (extracellular to periplasm) (INStex)
   inosine [extracellular space] ⇌ inosine [periplasm]
   Genes: EMLEAOCG_03095

3. Coprogen transport via ton system (extracellular) (__Ecoli_panGEMs__CPGNtonex)
   Coprogen [extracellular space] + hydron [periplasm] → Coprogen [periplasm] + hydron [cytosol]
   Genes: EMLEAOCG_02198 and (EMLEAOCG_01999 and EMLEAOCG_05055 and EMLEAOCG_05054)

4. maltoseMaltotriose transport via diffusion (extracellular to periplasm) irreversible (MALTtexi)
   maltose [extracellular space] → maltose [periplasm]
   Genes: EMLEAOCG_03932

5. glucose transport via diffusion (extracellular to periplasm) (GLCtex)
   D-glucopyranose [extracellular space] → D-glucopyranose [periplasm]
   Genes: EMLEAOCG_03932

6. Ferric-dicitrate transport via ton system (extracellular) (__Ecoli_panGEMs__FE3DCITtonex)
   Fe(III)dicitrate [extracellular space] + hydron [periplasm] → Fe(III)dicitrate [periplasm] + hydron [cytosol]
   Genes: (EMLEAOCG_01999 and EMLEAOCG_05055 and EMLEAOCG_05054) and EMLEAOCG_03597

7. Fe-enterobactin transport via ton system (extracellular) (__Ecoli_panGEMs__FEENTERtonex)
   Fe-enterobactin [extracellular space] + hydron [periplasm] → Fe-enterobactin [periplasm] + hydron [cytosol]
   Genes: EMLEAOCG_02939 and (EMLEAOCG_01999 and EMLEAOCG_05055 and EMLEAOCG_05054)

8. Maltotriose transport via diffusion (extracellular to periplasm) irreversible (__Ecoli_panGEMs__MALTTRtexi)
   Maltotriose [extracellular space] → Maltotriose [periplasm]
   Genes: EMLEAOCG_03932

9. MaltotetraoseMaltotriose transport via diffusion (extracellular to periplasm) irreversible (__Ecoli_panGEMs__MALTTTRtexi)
   Maltotetraose [extracellular space] → Maltotetraose [periplasm]
   Genes: EMLEAOCG_03932

10. MaltopentaoseMaltotriose transport via diffusion (extracellular to periplasm) irreversible (__Ecoli_panGEMs__MALTPTtexi)
   Maltopentaose [extracellular space] → Maltopentaose [periplasm]
   Genes: EMLEAOCG_03932

11. deoxyuridine transport via diffusion (extracellular to periplasm) (DURItex)
   2'-deoxyuridine [extracellular space] ⇌ 2'-deoxyuridine [periplasm]
   Genes: EMLEAOCG_03095

12. aerobactin secretion (to extracellular) (ARBTNtex)
   aerobactinate(3-) [periplasm] + hydron [periplasm] → aerobactinate(3-) [extracellular space] + hydron [cytosol]

13. uridine transport via diffusion (extracellular to periplasm) (URItex)
   uridine [extracellular space] ⇌ uridine [periplasm]
   Genes: EMLEAOCG_03095

14. protoheme transport irreversible out via diffusion (periplasm to extracellular) (PHEMEtiex)
   ferroheme b(2-) [periplasm] → ferroheme b(2-) [extracellular space]

15. Fatty acid (dodecanoate) transport via facilitated irreversible diffusion (extracellular to periplasm) (DDCAtexi)
   dodecanoate [extracellular space] → dodecanoate [periplasm]
   Genes: EMLEAOCG_00687

16. Tetradecanoate transport via facilitated irreversible diffusion (extracellular to periplasm) (TTDCAtexi)
   tetradecanoate [extracellular space] → tetradecanoate [periplasm]
   Genes: EMLEAOCG_00687

17. Hexadecanoate transport via facilitated irreversible diffusion (extracellular to periplasm) (HDCAtexi)
   hexadecanoate [extracellular space] → hexadecanoate [periplasm]
   Genes: EMLEAOCG_00687

18. Octadecanoate transport via facilitated irreversible diffusion (extracellular to periplasm) (OCDCAtexi)
   octadecanoate [extracellular space] → octadecanoate [periplasm]
   Genes: EMLEAOCG_00687

19. Octadecenoate (n-C18:1) transport via facilitated irreversible diffusion (extracellular to periplasm) (OCDCEAtexi)
   oleate [extracellular space] → oleate [periplasm]
   Genes: EMLEAOCG_00687

20. Ferrichrome transport via ton system (extracellular) (__Ecoli_panGEMs__FECRMtonex)
   Ferrichrome [extracellular space] + hydron [periplasm] → Ferrichrome [periplasm] + hydron [cytosol]
   Genes: (EMLEAOCG_01999 and EMLEAOCG_05055 and EMLEAOCG_05054) and EMLEAOCG_03354

21. Aerobactin transport via ton system (extracellular) (__Ecoli_panGEMs__ARBTNtonex)
   Aerobactin [extracellular space] + hydron [periplasm] → Aerobactin [periplasm] + hydron [cytosol]

22. adenosine transport via diffusion (extracellular to periplasm) (ADNtex)
   adenosine [extracellular space] ⇌ adenosine [periplasm]
   Genes: EMLEAOCG_03095

23. Fe(III)hydroxamine transport via ton system (extracellular) (__Ecoli_panGEMs__FE3HOXtonex)
   Fe(III)hydroxamate [extracellular space] + hydron [periplasm] → Fe(III)hydroxamate [periplasm] + hydron [cytosol]
   Genes: (EMLEAOCG_01999 and EMLEAOCG_05055 and EMLEAOCG_05054) and EMLEAOCG_03354

24. 1,4-alpha-D-glucan transport via diffusion (extracellular to periplasm) irreversible (__Ecoli_panGEMs__14GLUCANtexi)
   1,4-alpha-D-glucan [extracellular space] → 1,4-alpha-D-glucan [periplasm]
   Genes: EMLEAOCG_03932

25. deoxyadenosine transport via diffusion (extracellular to periplasm) (DADNtex)
   2'-deoxyadenosine [extracellular space] ⇌ 2'-deoxyadenosine [periplasm]
   Genes: EMLEAOCG_03095

26. deoxycytidine transport via diffusion (extracellular to periplasm) (DCYTtex)
   2'-deoxycytidine [extracellular space] ⇌ 2'-deoxycytidine [periplasm]
   Genes: EMLEAOCG_03095

27. N-acetylneuraminate transport via diffusion (extracellular to periplasm) (ACNAMtex)
   N-acetyl-beta-neuraminate [extracellular space] ⇌ N-acetyl-beta-neuraminate [periplasm]
   Genes: EMLEAOCG_02531 or EMLEAOCG_00805

28. copper transport out via proton antiport (CUt3)
   copper(1+) [cytosol] + hydron [extracellular space] → copper(1+) [extracellular space] + hydron [cytosol]
   Genes: EMLEAOCG_02956 and EMLEAOCG_02954 and EMLEAOCG_02955 and EMLEAOCG_02953

29. Tetradecenoate transport via facilitated irreversible diffusion (extracellular to periplasm) (TTDCEAtexi)
   myristoleate [extracellular space] → myristoleate [periplasm]
   Genes: EMLEAOCG_00687

30. Hexadecenoate transport via facilitated irreversible diffusion (extracellular to periplasm) (HDCEAtexi)
   palmitoleate [extracellular space] → palmitoleate [periplasm]
   Genes: EMLEAOCG_00687

31. Maltohexaose transport via diffusion (extracellular to periplasm) irreversible (__Ecoli_panGEMs__MALTHXtexi)
   Maltohexaose [extracellular space] → Maltohexaose [periplasm]
   Genes: EMLEAOCG_03932

32. Ferric 2,3-dihydroxybenzoylserine transport via ton system (extracellular) (__Ecoli_panGEMs__FE3DHBZStonex)
   Ferric 2,3-dihydroxybenzoylserine [extracellular space] + hydron [periplasm] → Ferric 2,3-dihydroxybenzoylserine [periplasm] + hydron [cytosol]
   Genes: ((EMLEAOCG_01999 and EMLEAOCG_05055 and EMLEAOCG_05054) and EMLEAOCG_02657) or ((EMLEAOCG_01999 and EMLEAOCG_05055 and EMLEAOCG_05054) and EMLEAOCG_00865)

33. Ferroxamine transport via ton system (extracellular) (__Ecoli_panGEMs__FEOXAMtonex)
   Generic ferrioxamine-Fe-III [extracellular space] + hydron [periplasm] → Generic ferrioxamine-Fe-III [periplasm] + hydron [cytosol]
   Genes: EMLEAOCG_03354 and (EMLEAOCG_01999 and EMLEAOCG_05055 and EMLEAOCG_05054)

34. myo-inositol phosphate transport via diffusion (extracellular to periplasm) (MINOHPtexi)
   myo-inositol hexakisphosphate(12-) [extracellular space] → myo-inositol hexakisphosphate(12-) [periplasm]

35. Chloramphenicol transport via TolC system (CMtpp)
   chloramphenicol [periplasm] + hydron [periplasm] → chloramphenicol [extracellular space] + hydron [cytosol]
   Genes: (EMLEAOCG_03040 and EMLEAOCG_05029 and EMLEAOCG_00545) or (EMLEAOCG_03040 and EMLEAOCG_05029 and EMLEAOCG_03041)

36. Fusidic acid transport via TolC system (__Ecoli_panGEMs__FUSAtpp)
   Fusidic acid [periplasm] + hydron [periplasm] → Fusidic acid [extracellular space] + hydron [cytosol]
   Genes: (EMLEAOCG_03040 and EMLEAOCG_05029 and EMLEAOCG_03041) or (EMLEAOCG_03040 and EMLEAOCG_05029 and EMLEAOCG_00545)

37. Minocycline transport via TolC system (MINCYCtpp)
   hydron [periplasm] + minocycline zwitterion [periplasm] → hydron [cytosol] + minocycline zwitterion [extracellular space]
   Genes: (EMLEAOCG_03040 and EMLEAOCG_05029 and EMLEAOCG_00545) or (EMLEAOCG_03040 and EMLEAOCG_05029 and EMLEAOCG_03041)

38. Doxorubicin transport via TolC system (DOXRBCNtpp)
   doxorubicin [periplasm] + hydron [periplasm] → doxorubicin [extracellular space] + hydron [cytosol]
   Genes: (EMLEAOCG_03040 and EMLEAOCG_05029 and EMLEAOCG_03041) or (EMLEAOCG_03040 and EMLEAOCG_05029 and EMLEAOCG_00545)

39. Tetracycline transport via TolC system (TTRCYCtpp)
   hydron [periplasm] + tetracycline zwitterion [periplasm] → hydron [cytosol] + tetracycline zwitterion [extracellular space]
   Genes: (EMLEAOCG_03040 and EMLEAOCG_05029 and EMLEAOCG_00545) or (EMLEAOCG_03040 and EMLEAOCG_05029 and EMLEAOCG_03041)

40. Methane Transport(extracellular via diffusion) (CH4tex)
   methane [extracellular space] ⇌ methane [periplasm]

41. FMN transport, outer membrane (__Ecoli_panGEMs__FMNtex)
   FMN [periplasm] ⇌ FMN [extracellular space]
   Genes: EMLEAOCG_02531 or EMLEAOCG_03239 or EMLEAOCG_00805 or EMLEAOCG_01844

42. Cellobiose transport via diffusion (extracellular to periplasm) (CLBtex)
   cellobiose [extracellular space] ⇌ cellobiose [periplasm]
   Genes: EMLEAOCG_03239 or EMLEAOCG_01844 or EMLEAOCG_02531 or EMLEAOCG_00805

43. FAD transport, outer membrane (__Ecoli_panGEMs__FADtex)
   FAD [periplasm] ⇌ FAD [extracellular space]
   Genes: EMLEAOCG_03239 or EMLEAOCG_00805 or EMLEAOCG_01844 or EMLEAOCG_02531

44. 2-Deoxy-D-glucose transport via diffusion (extracellular) (2DGLCtex)
   2-deoxy-D-glucopyranose [extracellular space] ⇌ 2-deoxy-D-glucopyranose [periplasm]
   Genes: EMLEAOCG_01844 or EMLEAOCG_03239 or EMLEAOCG_00805 or EMLEAOCG_02531

45. Cob(1)alamin transport via ton system (extermal) (CBL1tonex)
   cob(I)alamin(1-) [extracellular space] + hydron [periplasm] → cob(I)alamin(1-) [periplasm] + hydron [cytosol]
   Genes: (EMLEAOCG_01999 and EMLEAOCG_05055 and EMLEAOCG_05054) and EMLEAOCG_04006

46. Cobinamide transport via ton system (extermal) (CBItonex)
   cobinamide [extracellular space] + hydron [periplasm] → cobinamide [periplasm] + hydron [cytosol]
   Genes: (EMLEAOCG_01999 and EMLEAOCG_05055 and EMLEAOCG_05054) and EMLEAOCG_04006

47. 1-O-methyl-Beta-D-glucuronate via diffusion (extracellular) (__Ecoli_panGEMs__METGLCURtex)
   1-O-methyl-Beta-D-glucuronate [extracellular space] ⇌ 1-O-methyl-Beta-D-glucuronate [periplasm]
   Genes: EMLEAOCG_01844 or EMLEAOCG_03239 or EMLEAOCG_00805 or EMLEAOCG_02531

48. Ai2 transport, outer membrane (AI2tex)
   (2R,4S)-2-methyltetrahydrofuran-2,3,3,4-tetrol [extracellular space] ⇌ (2R,4S)-2-methyltetrahydrofuran-2,3,3,4-tetrol [periplasm]
   Genes: EMLEAOCG_00805 or EMLEAOCG_02531 or EMLEAOCG_03239 or EMLEAOCG_01844

49. cesium transport via diffusion (CS1tex)
   caesium(1+) [extracellular space] ⇌ caesium(1+) [periplasm]
   Genes: EMLEAOCG_02531 or EMLEAOCG_00805 or EMLEAOCG_03239 or EMLEAOCG_01844

50. Adenosylcobalimin transport via ton system (extermal) (ADOCBLtonex)
   cobamamide [extracellular space] + hydron [periplasm] → cobamamide [periplasm] + hydron [cytosol]
   Genes: (EMLEAOCG_01999 and EMLEAOCG_05055 and EMLEAOCG_05054) and EMLEAOCG_04006

51. methylphosphonic acid transport via diffusion (extracellular to periplasm) (MEPNtex)
   methylphosphonate(1-) [extracellular space] ⇌ methylphosphonate(1-) [periplasm]
   Genes: EMLEAOCG_02531 or EMLEAOCG_03239 or EMLEAOCG_00805 or EMLEAOCG_01844

52. p-aminobenzoyl glutamate transport via diffusion (extracellular to periplasm) (4ABZGLUtex)
   N-(4-aminobenzoyl)-L-glutamate [extracellular space] ⇌ N-(4-aminobenzoyl)-L-glutamate [periplasm]
   Genes: EMLEAOCG_03239 or EMLEAOCG_01844 or EMLEAOCG_00805 or EMLEAOCG_02531

53. 2,3-dihydroxypropane 1-sulfonate transport via diffusion (DHPStex)
   3-sulfopropanediol(1-) [extracellular space] ⇌ 3-sulfopropanediol(1-) [periplasm]
   Genes: GAP

54. sulphoquinovose transport via diffusion (SQtex)
   6-sulfo-alpha-D-quinovose(1-) [extracellular space] ⇌ 6-sulfo-alpha-D-quinovose(1-) [periplasm]
   Genes: GAP

55. Novobiocin transport via TolC system (NOVBCNtpp)
   hydron [periplasm] + novobiocin [periplasm] → hydron [cytosol] + novobiocin [extracellular space]
   Genes: (EMLEAOCG_03040 and EMLEAOCG_05029 and EMLEAOCG_00545) or (EMLEAOCG_03040 and EMLEAOCG_05029 and EMLEAOCG_03041)

56. Novobiocin transport via diffusion (extracellular to periplasm) (NOVBCNtex)
   novobiocin [extracellular space] ⇌ novobiocin [periplasm]
   Genes: none (spontaneous)

57. Rifampin transport via TolC system (RFAMPtpp)
   hydron [periplasm] + rifampicin [periplasm] → hydron [cytosol] + rifampicin [extracellular space]
   Genes: (EMLEAOCG_03040 and EMLEAOCG_05029 and EMLEAOCG_03041) or (EMLEAOCG_03040 and EMLEAOCG_05029 and EMLEAOCG_00545)

58. Rifampin transport via diffusion (extracellular to periplasm) (RFAMPtex)
   rifampicin [extracellular space] ⇌ rifampicin [periplasm]
   Genes: none (spontaneous)